One subsystem of Model Exported from COBRA Toolbox (emilpaulitz/PCM), a genome-scale metabolic model of an organism or community that the file does not name: 23 reactions and 10 genes.

- 3 Nicotinamide adenine dinucleotide phosphate - reduced + 5 H+, proton + Selenite + 7.59055 prot_G00536 → 3 H2O, water + 3 Nicotinamide adenine dinucleotide phosphate + Hydrogen selenide in the chloroplast. hydrogen selenide:NADP+ oxidoreductase (EC 1.8.1.9), encoded by ATBay_0_2G40950.
- 3 H2O, water + 6 Oxidized ferredoxin + Hydrogen selenide + 1.84182 prot_G01570 → 8 H+, proton + 6 Reduced ferredoxin + Selenite in the chloroplast. Hydrogen-sulfide:ferredoxin oxidoreductase (EC 1.8.7.1), encoded by ATBay_0_5G13430.
- Nicotinamide adenine dinucleotide - reduced + H+, proton + L-Selenocysteine + 0.2543 prot_G00266 → L-Alanine + Hydrogen selenide + Nicotinamide adenine dinucleotide in the chloroplast. L-selenocysteine selenide-lyase (L-alanine-forming) (EC 4.4.1.16), encoded by ATBay_0_1G17400.
- L-Alanine + Hydrogen selenide + Nicotinamide adenine dinucleotide + 0.2543 prot_G00266 → Nicotinamide adenine dinucleotide - reduced + H+, proton + L-Selenocysteine in the chloroplast. L-selenocysteine selenide-lyase (L-alanine-forming) (reversible) (EC 4.4.1.16), encoded by ATBay_0_1G17400.
- 8 H+, proton + 6 Reduced ferredoxin + Selenite + 4.59193 prot_G01570 → 3 H2O, water + 6 Oxidized ferredoxin + Hydrogen selenide in the chloroplast. Hydrogen-sulfide:ferredoxin oxidoreductase (reversible) (EC 1.8.7.1), encoded by ATBay_0_5G13430.
- H2O, water + L-Selenocystathionine + 0.101879 prot_P53780 → Pyruvate + Selenohomocysteine + Ammonia in the chloroplast. selenocystathionine L-homocysteine-lyase (deaminating) (EC 4.4.1.13), encoded by At3g57050.
- Selenohomocysteine [chloroplast] → Selenohomocysteine [cytosol]. Transport of Selenohomocysteine, no gene assigned.
- H2O, water + Se-Methyl-L-selenocysteine + 1.16736 prot_P53780 → Pyruvate + Methaneselenol + Ammonia in the chloroplast. Se-methyl-L-selenocysteine methaneselenol-lyase (deaminating; pyruvate-forming) (EC 4.4.1.1, 4.4.1.13), encoded by At3g57050.
- Methaneselenol + S-Adenosylmethionine + 0.447825 prot_standard → H+, proton + Dimethyl selenide + Adenosylhomocysteine in the chloroplast. S-adenosyl-L-methionine:methaneselenol Se-methyltransferase (EC 2.1.1.-), no gene assigned.
- Adenosine 5-triphosphate + H+, proton + Selenate + 0.413873 prot_Q43870 → Diphosphate, Pyrophosphate + Adenylyl selenate in the chloroplast. ATP:selenate adenylyltransferase (EC 2.7.7.4), encoded by At1g19920. Imported from aragem model, gpr from Uniprot
- Adenosine 5-triphosphate + H+, proton + Selenate + 0.39706 prot_Q9LIK9 → Diphosphate, Pyrophosphate + Adenylyl selenate in the chloroplast. ATP:selenate adenylyltransferase (EC 2.7.7.4), encoded by At3g22890. Imported from aragem model, gpr from Uniprot
- Adenosine 5-triphosphate + H+, proton + Selenate + 0.401466 prot_O23324 → Diphosphate, Pyrophosphate + Adenylyl selenate in the chloroplast. ATP:selenate adenylyltransferase (EC 2.7.7.4), encoded by At4g14680. Imported from aragem model, gpr from Uniprot
- Adenosine 5-triphosphate + H+, proton + Selenate + 0.402207 prot_Q9S7D8 → Diphosphate, Pyrophosphate + Adenylyl selenate in the chloroplast. ATP:selenate adenylyltransferase (EC 2.7.7.4), encoded by At5g43780. Imported from aragem model, gpr from Uniprot
- H+, proton + Se-Methyl-L-selenocysteine + Adenosylhomocysteine + 0.447825 prot_standard → L-Selenocysteine + S-Adenosylmethionine in the chloroplast. S-adenosyl-L-methionine:thiol S-methyltransferase (reversible) (EC 2.1.1.9), no gene assigned.
- L-Selenocysteine + S-Adenosylmethionine + 0.447825 prot_standard → H+, proton + Se-Methyl-L-selenocysteine + Adenosylhomocysteine in the chloroplast. S-adenosyl-L-methionine:thiol S-methyltransferase (EC 2.1.1.9), no gene assigned.
- H+, proton + Dimethyl selenide + Adenosylhomocysteine + 0.447825 prot_standard → Methaneselenol + S-Adenosylmethionine in the chloroplast. S-adenosyl-L-methionine:methaneselenol Se-methyltransferase (reversible) (EC 2.1.1.-), no gene assigned.
- O-Phosphohomoserine + L-Selenocysteine + 0.137555 prot_P55217 → Orthophosphate + L-Selenocystathionine in the chloroplast. plant cystathionine gamma-synthase (EC 2.5.1.48), encoded by At3g01120.
- O-Acetyl-L-serine + Hydrogen selenide + 0.0413889 prot_G00441 → Acetate + H+, proton + L-Selenocysteine in the chloroplast. O3-Acetyl-L-serine acetate-lyase (adding hydrogen sulfide) (EC 2.5.1.47), encoded by ATBay_0_2G43060.
- Selenate [cytosol] → Selenate [chloroplast]. Diffusion of selenate (analogously to SO4), no gene assigned.
- Selenate [chloroplast] → Selenate [cytosol]. Diffusion of selenate (analogously to SO4) (reversible), no gene assigned.
Boundary reactions, chloroplast, leaves the system: Dimethyl selenide.
Boundary reactions, cytosol, leaves the system: Selenohomocysteine.
Boundary reactions, cytosol, both ways: Selenate.

Subsystem: Selenocompound metabolism